Pathway: Tryptophan metabolism - Bacillus sp. V3
KEGG pathway bacv00380
Organism: Bacillus sp. V3 (Prokaryotes > Bacteria > Bacilli > Bacillus)
Projected from a reference pathway through KEGG orthologs, so not all of it need apply to this organism.
Only part of this genome's gene assignments is listed here.
Class: Metabolism > Amino acid metabolism

## Reactions
  L-Tryptophan => L-Formylkynurenine. L-Tryptophan + Oxygen <=> L-Formylkynurenine (R00678, EC 1.13.11.11). Catalysed by tryptophan 2,3-dioxygenase: kynA (I7V34_02600).
  L-Formylkynurenine => L-Kynurenine. L-Formylkynurenine + H2O <=> Formate + L-Kynurenine (R01959, EC 3.5.1.9). Catalysed by arylformamidase: kynB (I7V34_19165).
  3-Hydroxy-L-kynurenine => 3-Hydroxyanthranilate. 3-Hydroxy-L-kynurenine + H2O <=> 3-Hydroxyanthranilate + L-Alanine (R02668, EC 3.7.1.3). Catalysed by kynureninase: kynU (I7V34_19170).
  Anthranilate => 3-Hydroxyanthranilate. Anthranilate + FADH2 + Oxygen <=> 3-Hydroxyanthranilate + FAD + H2O (R09517, EC 1.14.14.8). Catalysed by FAD reductase [NAD(P)H]: I7V34_08055.
  3-Hydroxyanthranilate => Cinnavalininate. 2 3-Hydroxyanthranilate + 4 Oxygen <=> Cinnavalininate + 2 Superoxide + 2 Hydrogen peroxide + 2 H+ (R02670, EC 1.11.1.21). Catalysed by catalase-peroxidase: katG (I7V34_20315).
  Indole-3-acetaldehyde => Indole-3-acetate. Indole-3-acetaldehyde + NAD+ + H2O <=> Indole-3-acetate + NADH + H+ (R02678, EC 1.2.1.3). Catalysed by aldehyde dehydrogenase (NAD+): I7V34_12295.
  L-Formylkynurenine => Formylanthranilate. L-Formylkynurenine + H2O <=> Formylanthranilate + L-Alanine (R03936, EC 3.7.1.3). Catalysed by kynureninase: kynU.
  Formylanthranilate => Anthranilate. Formylanthranilate + H2O <=> Formate + Anthranilate (R00988, EC 3.5.1.9). Catalysed by arylformamidase: kynB.
  L-Kynurenine => Anthranilate. L-Kynurenine + H2O <=> Anthranilate + L-Alanine (R00987, EC 3.7.1.3). Catalysed by kynureninase: kynU.
  2-Oxoadipate => Glutaryl-CoA. 2-Oxoadipate + CoA + NAD+ <=> Glutaryl-CoA + CO2 + NADH + H+ (R01933, EC 1.2.1.-). Catalysed by dihydrolipoyl dehydrogenase: lpdA (I7V34_03065), lpdA (I7V34_09455), lpdA (I7V34_19025); 2-oxoglutarate dehydrogenase E2 component (dihydrolipoamide succinyltransferase): odhB (I7V34_07720).
  Crotonoyl-CoA => (S)-3-Hydroxybutanoyl-CoA. (S)-3-Hydroxybutanoyl-CoA <=> Crotonoyl-CoA + H2O (R03026, EC 4.2.1.17). Catalysed by enoyl-CoA hydratase: I7V34_18945.
  Acetoacetyl-CoA => Acetyl-CoA. 2 Acetyl-CoA <=> CoA + Acetoacetyl-CoA (R00238, EC 2.3.1.9). Catalysed by acetyl-CoA C-acetyltransferase: I7V34_15570.
  5-Hydroxy-N-formylkynurenine => 5-Hydroxykynurenine. 5-Hydroxy-N-formylkynurenine + H2O <=> 5-Hydroxykynurenine + Formate (R04911, EC 3.5.1.9). Catalysed by arylformamidase: kynB.
  5-Hydroxyindoleacetaldehyde => 5-Hydroxyindoleacetate. 5-Hydroxyindoleacetaldehyde + NAD+ + H2O <=> 5-Hydroxyindoleacetate + H+ + NADH (R04903, EC 1.2.1.3). Catalysed by aldehyde dehydrogenase (NAD+): I7V34_12295.
